Result_Arabidopsis_CoreModel (ankueken/SCC): glutamate synthesis
Organism: Arabidopsis thaliana
10 reactions and 9 genes.

reaction | equation | compartment | EC | gene rule | PMID
GluSNADP_h: Glu synthase | H+, proton + NADPH + alpha-Ketoglutarate, 2-Oxoglutarate + Glutamine → NADP+ + 2 Glutamate | chloroplast | 1.4.1.13 | GLT1 | -
GluSNADP_h_rev: Glu synthase | NADP+ + 2 Glutamate → H+, proton + NADPH + alpha-Ketoglutarate, 2-Oxoglutarate + Glutamine | chloroplast | 1.4.1.13 | GLT1 | -
GluSNAD_h: Glu synthase | H+, proton + NADH + alpha-Ketoglutarate, 2-Oxoglutarate + Glutamine → NAD+ + 2 Glutamate | chloroplast | 1.4.1.14 | GLT1 | -
GluSFd_h: Glu synthase (FeS-Fd) | 2 H+, proton + 2 Reduced ferredoxin + alpha-Ketoglutarate, 2-Oxoglutarate + Glutamine → 2 Oxidized ferredoxin + 2 Glutamate | chloroplast | 1.4.7.1 | GLU1 or GLU2 | -
GluDH3NADP_c: Glu dehydrogenase | H2O, water + NADP+ + Glutamate → NADPH + alpha-Ketoglutarate, 2-Oxoglutarate + Ammonia | cytosol | 1.4.1.4 | AT1G51720 | -
GluDH3NADP_c_rev: Glu dehydrogenase | NADPH + alpha-Ketoglutarate, 2-Oxoglutarate + Ammonia → H2O, water + NADP+ + Glutamate | cytosol | 1.4.1.4 | AT1G51720 | -
Glnase_c | H2O, water + Glutamine → Glutamate + Ammonia | cytosol | 3.5.1.2 | PDX2 | -
GluDH1NAD_m: Glu dehydrogenase | H+, proton + NADH + alpha-Ketoglutarate, 2-Oxoglutarate + Ammonia → NAD+ + H2O, water + Glutamate | mitochondrion | 1.4.1.3 | 6*(GDH1 or GDH2 or GDH3) | -
GluDH1NADP_m_rev: Glu dehydrogenase | H2O, water + NADP+ + Glutamate → H+, proton + alpha-Ketoglutarate, 2-Oxoglutarate + Ammonia + NADPH | mitochondrion | 1.4.1.3 | 6*(GDH1 or GDH2 or GDH3) | -
GluDH1NADP_m: Glu dehydrogenase | H+, proton + alpha-Ketoglutarate, 2-Oxoglutarate + Ammonia + NADPH → H2O, water + NADP+ + Glutamate | mitochondrion | 1.4.1.3 | 6*(GDH1 or GDH2 or GDH3) | -